Betalain biosynthesis in Mycobacterium intracellulare MOTT-02
Subsystem of Path2Models BMID000000141303, a genome-scale metabolic model of Mycobacterium intracellulare MOTT-02. It holds 1 reaction and 1 gene.
The model assigns no subsystems; reactions are grouped by the KEGG pathway of their KEGG reaction, so a group may be only a fragment of its pathway. Arrows are two-way because the pipeline did not curate directions.

reaction | equation | compartment | EC | gene rule | PMID
S-Adenosyl-L-methionine:catechol O-methyltransferase | H(+) + S-adenosyl-L-homocysteine + 3-methoxytyramine <-> S-adenosyl-L-methionine + dopamine | intracellular | 2.1.1.6 | OCO_29110 | -